230 (emmaatlls/git_repository_emma): Purine metabolism
Organism: an organism or community that the file does not name
10 reactions and 8 genes.
The model file names no subsystems; reactions are grouped by the subsystem or pathway that their identifiers have in BiGG, VMH, KEGG or MetaCyc, so a group may be only a fragment of its pathway.

- DGDP + H+ + Phosphoenolpyruvate → DGTP + Pyruvate in the cytosol. DGTP:pyruvate 2-O-phosphotransferase, cytosol (EC 2.7.1.40), encoded by OLAFBI_03178. Rhea 30791, 30792; KEGG R01858; MetaNetX MNXR95613.
- ADP + ATP + 4 H+ → P1,P3-Bis(5-adenosyl) triphosphate + Diphosphate in the cytosol. AP3S, encoded by OLAFBI_04051.
- H2O + P1,P3-Bis(5-adenosyl) triphosphate → ADP + AMP + 5 H+ in the cytosol. TPHAP, no gene assigned.
- ATP + Deoxyadenosine → ADP + DAMP + H+ in the cytosol. Deoxyadenosine kinase (EC 2.7.1.145, 2.7.1.74, 2.7.1.76), encoded by OLAFBI_03526. Rhea 23452, 23453; KEGG R02089; MetaNetX MNXR97079.
- ATP + Deoxyguanosine → ADP + DGMP + H+ in the cytosol. Deoxyguanosine kinase (EC 2.7.1.113, 2.7.1.145, 2.7.1.74), encoded by OLAFBI_02806 or OLAFBI_03788. Rhea 19201, 19202; KEGG R01967; MetaNetX MNXR97323.
- ATP + GTP + 6 H+ → AMP + PppGpp in the cytosol. GDPDPKE, encoded by OLAFBI_04390.
- H2O + PppGpp → 8 H+ + Phosphate + Guanosine 3',5'-bis(diphosphate) in the cytosol. GDTPR, encoded by OLAFBI_01473.
- H2O + PppGpp → GTP + 7 H+ + Diphosphate in the cytosol. PPGPPDPE, encoded by OLAFBI_04390.
- ATP + IDP ⇌ ADP + ITP in the cytosol. Nucleoside diphosphate kinase  ATPIDP (EC 2.7.4.6), encoded by OLAFBI_01974. Rhea 30347, 30348; KEGG R00722; MetaNetX MNXR101941.
- DADP + H+ + Phosphoenolpyruvate → DATP + Pyruvate in the cytosol. DATP:pyruvate O2-phosphotransferase Purine metabolism EC:2.7.1.40, encoded by OLAFBI_03178. Rhea 30727, 30728; KEGG R01138; MetaNetX MNXR97145.